One subsystem of KBase model GCF_000022125.1, a genome-scale metabolic model of Desulfovibrio desulfuricans ATCC 27774: 3 reactions and 5 genes.
The model file names no subsystems; reactions are grouped by the subsystem or pathway that their identifiers have in BiGG, VMH, KEGG or MetaCyc, so a group may be only a fragment of its pathway.

1. D-erythrose 4-phosphate:NAD+ oxidoreductase, EC 1.2.1.72
   H2O + NAD + D-Erythrose4-phosphate -> NADH + 2 H+ + 4-Phosphoerythronate  (cytosol)
   Genes: DDES_RS00720 and DDES_RS00840

2. O-Phospho-4-hydroxy-L-threonine phospho-lyase (adding water), EC 4.2.3.1
   H2O + 4-(Phosphonooxy)-threonine -> Phosphate + 4-Hydroxy-L-threonine  (cytosol)
   Genes: DDES_RS00565

3. Pyridoxal 5-phosphate synthase
   L-Glutamine + Glyceraldehyde3-phosphate + D-Ribulose5-phosphate -> 3 H2O + Phosphate + Pyridoxal phosphate + L-Glutamate + H+  (cytosol)
   Genes: DDES_RS09970 or DDES_RS09975

Genes: DDES_RS00720, DDES_RS00840, DDES_RS00565, DDES_RS09970, DDES_RS09975

Subsystem: Vitamin B6 metabolism